Naphthalene degradation in an organism or community that the file does not name
Subsystem of allOutput (diCenzo-GC/S_meliloti_pSymA_swapping), a genome-scale metabolic model of an organism or community that the file does not name. It holds 3 reactions and 1 gene.
The model file names no subsystems; reactions are grouped by the subsystem or pathway that their identifiers have in BiGG, VMH, KEGG or MetaCyc, so a group may be only a fragment of its pathway.

1. salicylate,NADH:oxygen oxidoreductase, EC 1.14.13.1
   NADH + 2 H+ + O2 + 3-Methylsalicylate => NAD + H2O + CO2 + 3-Methylcatechol  (cytosol)
   Genes: Annotated_BL225C.CDS.8252

2. salicylate,NADH:oxygen oxidoreductase, EC 1.14.13.1
   NADH + 2 H+ + O2 + 4-Hydroxymethylsalicylate => NAD + H2O + CO2 + 4-Hydroxymethylcatechol  (cytosol)
   Genes: Annotated_BL225C.CDS.8252

3. salicylate,NADH:oxygen oxidoreductase, EC 1.14.13.1
   NADH + 2 H+ + O2 + m-Cresotic acid => NAD + H2O + CO2 + 4-Methylcatechol  (cytosol)
   Genes: Annotated_BL225C.CDS.8252